# Cardiolipin Biosynthesis CL(16:0/16:0/i-18:0/i-20:0) (SMP0664079)

Organism: Rattus norvegicus
Category: Metabolite Pathway / Metabolic
Propagated by homology from SMP0223564

## Summary
Cardiolipin (CL) is an important component of the inner mitochondrial membrane where it constitutes about 20% of the total lipid composition. It is essential for the optimal function of numerous enzymes that are involved in mitochondrial energy metabolism (Wikipedia). Cardiolipin biosynthesis occurs mainly in the mitochondria, but there also exists an alternative synthesis route for CDP-diacylglycerol that takes place in the endoplasmic reticulum. This second route may supplement this pathway. All membrane-localized enzymes are coloured dark green in the image. First, dihydroxyacetone phosphate (or glycerone phosphate) from glycolysis is used by the cytosolic enzyme glycerol-3-phosphate dehydrogenase [NAD(+)] to synthesize sn-glycerol 3-phosphate. Second, the mitochondrial outer membrane enzyme glycerol-3-phosphate acyltransferase esterifies an acyl-group to the sn-1 position of sn-glycerol 3-phosphate to form 1-acyl-sn-glycerol 3-phosphate (lysophosphatidic acid or LPA). Third, the enzyme 1-acyl-sn-glycerol-3-phosphate acyltransferase converts LPA into phosphatidic acid (PA or 1,2-diacyl-sn-glycerol 3-phosphate) by esterifying an acyl-group to the sn-2 position of the glycerol backbone. PA is then transferred to the inner mitochondrial membrane to continue cardiolipin synthesis. Fourth, magnesium-dependent phosphatidate cytidylyltransferase catalyzes the conversion of PA into CDP-diacylglycerol. Fifth, CDP-diacylglycerol--glycerol-3-phosphate 3-phosphatidyltransferase synthesizes phosphatidylglycerophosphate (PGP). Sixth, phosphatidylglycerophosphatase and protein-tyrosine phosphatase dephosphorylates PGP to form phosphatidylglycerol (PG). Last, cardiolipin synthase catalyzes the synthesis of cardiolipin by transferring a phosphatidyl group from a second CDP-diacylglycerol to PG. It requires a divalent metal cation cofactor.

## References
PMID 15057822, PMID 22673903, PMID 15489334, PMID 15632090